One subsystem of agita_genomic (mishakula-group/Dechloromonas_agitata_GSM), a genome-scale metabolic model of an organism or community that the file does not name: 3 reactions.

reaction | equation | compartment | EC | gene rule | PMID
Glutathione:protein-disulfide oxidoreductase | 2 GSH-c0 + Insulin ⇌ Oxidized glutathione-c0 + Insulin dithiol | cytosol | 1.8.4.2 | - | -
glutathione:protein-disulfide oxidoreductase | Oxidized glutathione-c0 + Protein dithiol-c0 ⇌ 2 GSH-c0 + Protein disulfide-c0 | cytosol | 1.8.4.2 | - | -
glutaredoxin reductase | 2 GSH-c0 + glutaredoxin (oxidized)-c0 ⇌ Oxidized glutathione-c0 + glutaredoxin (reduced)-c0 | cytosol | 1.8.4.2 | - | -

Subsystem: glutathione-glutaredoxin redox reactions